One subsystem of Psychrobacter_sp_S23_bc19_testmultiplegenomes (TheMEMOLab/SalmonMicrobialGenomeAtlas_SMGA), a genome-scale metabolic model of an organism or community that the file does not name: 4 reactions and 3 genes.
The model file names no subsystems; reactions are grouped by the subsystem or pathway that their identifiers have in BiGG, VMH, KEGG or MetaCyc, so a group may be only a fragment of its pathway.

reaction | equation | compartment | EC | gene rule | PMID
L lysine NADPH oxygen oxidoreductase 6 hydroxylating | O2 + Nicotinamide adenine dinucleotide phosphate - reduced + L-Lysine => H2O + Nicotinamide adenine dinucleotide phosphate + N6-Hydroxy-L-lysine | cytosol | 1.14.13.59 | Psychrobacter_sp._S23_bc19__testmultiplegenomes.RAST.CDS.1638 | -
Acetyl CoA N6 hydroxy L lysine 6 acetyltransferase | Acetyl-CoA + N6-Hydroxy-L-lysine => Coenzyme A + N6-Acetyl-N6-hydroxylysine | cytosol | 2.3.1.102 | Psychrobacter_sp._S23_bc19__testmultiplegenomes.RAST.CDS.1637 | -
L Lysine 2 3 aminomutase | L-Lysine <=> (3S)-3,6-Diaminohexanoate | cytosol | 5.4.3.2 | Psychrobacter_sp._S23_bc19__testmultiplegenomes.RAST.CDS.407 | -
R04175 | 6-Amino-2-oxohexanoate => H2O + H+ + Delta1-Piperideine-2-carboxylate | cytosol | - | unknown gene | -

Subsystem: Lysine degradation